NAD Metabolism in an organism or community that the file does not name
Subsystem of iRBC283 (SysBioengLab/IIQ3823-Optimization-of-Metabolic-Networks), a genome-scale metabolic model of an organism or community that the file does not name. It holds 11 reactions and 7 genes.

reaction | equation | compartment | EC | gene rule | PMID
NAD kinase | ATP C10H12N5O13P3 + NAD+ → ADP C10H12N5O10P2 + H+ + NADP+ | cytosol | 2.7.1.23 | Nadk_AT1 | -
NADP nucleosidase | H2O + NADP+ → ADPribose 2'-phosphate + H+ + Nicotinamide | cytosol | 3.2.2.6 | - | -
Purine nucleoside phosphorylase | Phosphate + N Ribosylnicotinamide C11H15N2O5 ⇌ H+ + Nicotinamide + Alpha-D-Ribose 1-phosphate | cytosol | 2.4.2, 2.4.2.1 | Np_AT1 | -
Nucleotide phosphatase | H+ + Nicotinate + Alpha-D-Ribose 1-phosphate → Nicotinate D-ribonucleoside + Phosphate | cytosol | 2.4.2.1 | Np_AT1 | -
Nicotinate D-ribonucleotide synthase (ATP) | ATP C10H12N5O13P3 + Nicotinate D-ribonucleoside → ADP C10H12N5O10P2 + H+ + Nicotinate D-ribonucleotide | cytosol | 2.7.1.173 | - | -
Nicotinate-nucleotide adenylyltransferase | ATP C10H12N5O13P3 + H+ + Nicotinate D-ribonucleotide ⇌ Deamino-NAD+ + Diphosphate | cytosol | 2.7.7.1, 2.7.7.18 | Nmnat3_AT1 | -
Nicotinate-mononucleotide adenylyltransferase | ATP C10H12N5O13P3 + Deamino-NAD+ + L-Glutamine + H2O → AMP C10H12N5O7P + L-Glutamate + H+ + NAD+ + Diphosphate | cytosol | 6.3.5.1 | Nadsyn1_AT1 | -
5'-nucleotidase | H2O + Nicotinate D-ribonucleotide → Nicotinate D-ribonucleoside + Phosphate | cytosol | 3.1.3.-, 3.1.3.5 | Nt5C2_AT1 | -
Nicotinamide-nucleotide adenylyltransferase | ATP C10H12N5O13P3 + H+ + NMN C11H14N2O8P ⇌ NAD+ + Diphosphate | cytosol | 2.7.7.1, 2.7.7.18 | Nmnat3_AT1 | -
Nicotinamide ribonucleotide phosphohydrolase | H2O + NMN C11H14N2O8P → Phosphate + N Ribosylnicotinamide C11H15N2O5 | cytosol | 3.1.3.-, 3.1.3.5 | Nt5C_AT1 | -
Ribosylnicotinamide kinase | ATP C10H12N5O13P3 + N Ribosylnicotinamide C11H15N2O5 → ADP C10H12N5O10P2 + H+ + NMN C11H14N2O8P | cytosol | 2.7.1.22 | Nrk1_AT1 | -

Genes: Nadk_AT1, Nadsyn1_AT1, Nmnat3_AT1, Np_AT1, Nt5C2_AT1, Nt5C_AT1, Nrk1_AT1